Transport in Saccharomyces cerevisiae S288C (part 6 of 38)
Subsystem of ecYeast9-integrated (HanhanXioyoge/ECOMAP), a genome-scale metabolic model of Saccharomyces cerevisiae S288C. It holds 5252 reactions and 573 genes.
The model file names no subsystems; reactions are grouped by the subsystem or pathway that their identifiers have in BiGG, VMH, KEGG or MetaCyc, so a group may be only a fragment of its pathway.

639. PE (1-18:0, 2-16:1) diacylglycerol (1-16:0, 2-18:1) acyltransferase, ER membrane (reversible), EC 2.3.1.158
   triglyceride (1-16:0, 2-18:1, 3-16:1) [endoplasmic reticulum membrane] + 1-acylglycerophosphoethanolamine (18:0) [endoplasmic reticulum membrane] + 6048.08 prot_P40345 [cytoplasm] => diglyceride (1-16:0, 2-18:1) [endoplasmic reticulum membrane] + phosphatidylethanolamine (1-18:0, 2-16:1) [endoplasmic reticulum membrane]
   Genes: LRO1 [YNR008W]

640. diacylglycerol acyltransferase (1-16:0, 2-18:1, 3-16:0), ER membrane, EC 2.3.1.20, 2.3.1.22, 2.3.1.26
   palmitoyl-CoA [endoplasmic reticulum membrane] + diglyceride (1-16:0, 2-18:1) [endoplasmic reticulum membrane] + 21.6223 prot_P25628 [cytoplasm] => CoA [endoplasmic reticulum membrane] + triglyceride (1-16:0, 2-18:1, 3-16:0) [endoplasmic reticulum membrane]
   Genes: ARE1 [YCR048W]

641. TAG (1-16:0, 2-18:1, 3-16:0) transport, ER membrane-lipid particle
   triglyceride (1-16:0, 2-18:1, 3-16:0) [endoplasmic reticulum membrane] => triglyceride (1-16:0, 2-18:1, 3-16:0) [lipid particle]

642. TAG lipase (1-16:0, 2-18:1, 3-16:0), lipid particle, EC 3.1.1.-, 3.1.1.3
   triglyceride (1-16:0, 2-18:1, 3-16:0) [lipid particle] + H2O [lipid particle] + 0.977575 prot_P38139 [cytoplasm] => H+ [lipid particle] + palmitate [lipid particle] + diglyceride (1-16:0, 2-18:1) [lipid particle]
   Genes: LDH1 [YBR204C]

643. diacylglycerol acyltransferase (1-16:0, 2-18:1, 3-16:0), lipid particle, EC 2.3.1.20, 2.3.1.22
   palmitoyl-CoA [lipid particle] + diglyceride (1-16:0, 2-18:1) [lipid particle] + 14.4055 prot_Q08650 [cytoplasm] => CoA [lipid particle] + triglyceride (1-16:0, 2-18:1, 3-16:0) [lipid particle]
   Genes: DGA1 [YOR245C]

644. TAG lipase (1-16:0, 2-18:1, 3-16:0), lipid particle, EC 3.1.1.-, 3.1.1.3
   triglyceride (1-16:0, 2-18:1, 3-16:0) [lipid particle] + H2O [lipid particle] + 2.31972 prot_P36165 [cytoplasm] => H+ [lipid particle] + palmitate [lipid particle] + diglyceride (1-16:0, 2-18:1) [lipid particle]
   Genes: TGL4 [YKR089C]

645. diacylglycerol acyltransferase (1-16:0, 2-18:1, 3-16:1), lipid particle, EC 2.3.1.20, 2.3.1.22
   palmitoleoyl-CoA(4-) [lipid particle] + diglyceride (1-16:0, 2-18:1) [lipid particle] + 14.4055 prot_Q08650 [cytoplasm] => CoA [lipid particle] + triglyceride (1-16:0, 2-18:1, 3-16:1) [lipid particle]
   Genes: DGA1 [YOR245C]

646. TAG lipase (1-16:0, 2-18:1, 3-16:1), lipid particle, EC 3.1.1.-, 3.1.1.3
   triglyceride (1-16:0, 2-18:1, 3-16:1) [lipid particle] + H2O [lipid particle] + 0.977575 prot_P38139 [cytoplasm] => H+ [lipid particle] + palmitoleate [lipid particle] + diglyceride (1-16:0, 2-18:1) [lipid particle]
   Genes: LDH1 [YBR204C]

647. diacylglycerol acyltransferase (1-16:0, 2-18:1, 3-18:0), lipid particle, EC 2.3.1.20, 2.3.1.22
   stearoyl-CoA [lipid particle] + diglyceride (1-16:0, 2-18:1) [lipid particle] + 14.4055 prot_Q08650 [cytoplasm] => CoA [lipid particle] + triglyceride (1-16:0, 2-18:1, 3-18:0) [lipid particle]
   Genes: DGA1 [YOR245C]

648. TAG lipase (1-16:0, 2-18:1, 3-18:0), lipid particle, EC 3.1.1.-, 3.1.1.3
   triglyceride (1-16:0, 2-18:1, 3-18:0) [lipid particle] + H2O [lipid particle] + 0.977575 prot_P38139 [cytoplasm] => H+ [lipid particle] + stearate [lipid particle] + diglyceride (1-16:0, 2-18:1) [lipid particle]
   Genes: LDH1 [YBR204C]

649. diacylglycerol acyltransferase (1-16:0, 2-18:1, 3-18:1), lipid particle, EC 2.3.1.20, 2.3.1.22
   oleoyl-CoA [lipid particle] + diglyceride (1-16:0, 2-18:1) [lipid particle] + 14.4055 prot_Q08650 [cytoplasm] => CoA [lipid particle] + triglyceride (1-16:0, 2-18:1, 3-18:1) [lipid particle]
   Genes: DGA1 [YOR245C]

650. TAG lipase (1-16:0, 2-18:1, 3-18:1), lipid particle, EC 3.1.1.-, 3.1.1.3
   triglyceride (1-16:0, 2-18:1, 3-18:1) [lipid particle] + H2O [lipid particle] + 0.977575 prot_P38139 [cytoplasm] => H+ [lipid particle] + oleate [lipid particle] + diglyceride (1-16:0, 2-18:1) [lipid particle]
   Genes: LDH1 [YBR204C]

651. DAG lipase (1-16:0, 2-18:1), lipid particle, EC 3.1.1.3
   diglyceride (1-16:0, 2-18:1) [lipid particle] + H2O [lipid particle] + 1.66244 prot_P40308 [cytoplasm] => H+ [lipid particle] + oleate [lipid particle] + 1-monoglyceride (16:0) [lipid particle]
   Genes: TGL3 [YMR313C]

652. diglyceride (1-16:0, 2-18:1) transport, cytoplasm-lipid particle (reversible)
   diglyceride (1-16:0, 2-18:1) [lipid particle] => diglyceride (1-16:0, 2-18:1) [cytoplasm]

653. diglyceride (1-16:0, 2-18:1) transport, cytoplasm-ER membrane
   diglyceride (1-16:0, 2-18:1) [cytoplasm] => diglyceride (1-16:0, 2-18:1) [endoplasmic reticulum membrane]

654. diacylglycerol acyltransferase (1-16:0, 2-18:1, 3-16:0), ER membrane, EC 2.3.1.20, 2.3.1.22, 2.3.1.26
   palmitoyl-CoA [endoplasmic reticulum membrane] + diglyceride (1-16:0, 2-18:1) [endoplasmic reticulum membrane] + 22.3499 prot_P53629 [cytoplasm] => CoA [endoplasmic reticulum membrane] + triglyceride (1-16:0, 2-18:1, 3-16:0) [endoplasmic reticulum membrane]
   Genes: ARE2 [YNR019W]

655. triglyceride (1-16:0, 2-18:1, 3-16:0) [endoplasmic reticulum membrane] SLIME rxn
   triglyceride (1-16:0, 2-18:1, 3-16:0) [endoplasmic reticulum membrane] => 0.833373 triglyceride backbone [endoplasmic reticulum membrane] + 0.512858 C16:0 chain [cytoplasm] + 0.282467 C18:1 chain [cytoplasm]

656. diacylglycerol acyltransferase (1-16:0, 2-18:1, 3-16:0), ER membrane, EC 2.3.1.20, 2.3.1.22, 2.3.1.26
   palmitoyl-CoA [endoplasmic reticulum membrane] + diglyceride (1-16:0, 2-18:1) [endoplasmic reticulum membrane] + 14.4055 prot_Q08650 [cytoplasm] => CoA [endoplasmic reticulum membrane] + triglyceride (1-16:0, 2-18:1, 3-16:0) [endoplasmic reticulum membrane]
   Genes: DGA1 [YOR245C]

657. diacylglycerol acyltransferase (1-16:0, 2-18:1, 3-16:1), ER membrane, EC 2.3.1.20, 2.3.1.22, 2.3.1.26
   palmitoleoyl-CoA(4-) [endoplasmic reticulum membrane] + diglyceride (1-16:0, 2-18:1) [endoplasmic reticulum membrane] + 21.6223 prot_P25628 [cytoplasm] => CoA [endoplasmic reticulum membrane] + triglyceride (1-16:0, 2-18:1, 3-16:1) [endoplasmic reticulum membrane]
   Genes: ARE1 [YCR048W]

658. PE (1-16:0, 2-16:1) diacylglycerol (1-16:0, 2-18:1) acyltransferase, ER membrane (reversible), EC 2.3.1.158
   triglyceride (1-16:0, 2-18:1, 3-16:1) [endoplasmic reticulum membrane] + 1-acylglycerophosphoethanolamine (16:0) [endoplasmic reticulum membrane] + 6048.08 prot_P40345 [cytoplasm] => diglyceride (1-16:0, 2-18:1) [endoplasmic reticulum membrane] + phosphatidylethanolamine (1-16:0, 2-16:1) [endoplasmic reticulum membrane]
   Genes: LRO1 [YNR008W]

659. diacylglycerol acyltransferase (1-16:0, 2-18:1, 3-16:1), ER membrane, EC 2.3.1.20, 2.3.1.22, 2.3.1.26
   palmitoleoyl-CoA(4-) [endoplasmic reticulum membrane] + diglyceride (1-16:0, 2-18:1) [endoplasmic reticulum membrane] + 22.3499 prot_P53629 [cytoplasm] => CoA [endoplasmic reticulum membrane] + triglyceride (1-16:0, 2-18:1, 3-16:1) [endoplasmic reticulum membrane]
   Genes: ARE2 [YNR019W]

660. PE (1-16:1, 2-16:1) diacylglycerol (1-16:0, 2-18:1) acyltransferase, ER membrane (reversible), EC 2.3.1.158
   triglyceride (1-16:0, 2-18:1, 3-16:1) [endoplasmic reticulum membrane] + 1-acylglycerophosphoethanolamine (16:1) [endoplasmic reticulum membrane] + 6048.08 prot_P40345 [cytoplasm] => diglyceride (1-16:0, 2-18:1) [endoplasmic reticulum membrane] + phosphatidylethanolamine (1-16:1, 2-16:1) [endoplasmic reticulum membrane]
   Genes: LRO1 [YNR008W]

661. diacylglycerol acyltransferase (1-16:0, 2-18:1, 3-16:1), ER membrane, EC 2.3.1.20, 2.3.1.22, 2.3.1.26
   palmitoleoyl-CoA(4-) [endoplasmic reticulum membrane] + diglyceride (1-16:0, 2-18:1) [endoplasmic reticulum membrane] + 14.4055 prot_Q08650 [cytoplasm] => CoA [endoplasmic reticulum membrane] + triglyceride (1-16:0, 2-18:1, 3-16:1) [endoplasmic reticulum membrane]
   Genes: DGA1 [YOR245C]

662. PE (1-18:1, 2-16:1) diacylglycerol (1-16:0, 2-18:1) acyltransferase, ER membrane (reversible), EC 2.3.1.158
   triglyceride (1-16:0, 2-18:1, 3-16:1) [endoplasmic reticulum membrane] + 1-acylglycerophosphoethanolamine (18:1) [endoplasmic reticulum membrane] + 6048.08 prot_P40345 [cytoplasm] => diglyceride (1-16:0, 2-18:1) [endoplasmic reticulum membrane] + phosphatidylethanolamine (1-18:1, 2-16:1) [endoplasmic reticulum membrane]
   Genes: LRO1 [YNR008W]

663. diacylglycerol acyltransferase (1-16:0, 2-18:1, 3-18:0), ER membrane, EC 2.3.1.20, 2.3.1.22, 2.3.1.26
   stearoyl-CoA [endoplasmic reticulum membrane] + diglyceride (1-16:0, 2-18:1) [endoplasmic reticulum membrane] + 21.6223 prot_P25628 [cytoplasm] => CoA [endoplasmic reticulum membrane] + triglyceride (1-16:0, 2-18:1, 3-18:0) [endoplasmic reticulum membrane]
   Genes: ARE1 [YCR048W]

664. TAG (1-16:0, 2-18:1, 3-18:0) transport, ER membrane-lipid particle
   triglyceride (1-16:0, 2-18:1, 3-18:0) [endoplasmic reticulum membrane] => triglyceride (1-16:0, 2-18:1, 3-18:0) [lipid particle]

665. TAG lipase (1-16:0, 2-18:1, 3-18:0), lipid particle, EC 3.1.1.-, 3.1.1.3
   triglyceride (1-16:0, 2-18:1, 3-18:0) [lipid particle] + H2O [lipid particle] + 2.31972 prot_P36165 [cytoplasm] => H+ [lipid particle] + stearate [lipid particle] + diglyceride (1-16:0, 2-18:1) [lipid particle]
   Genes: TGL4 [YKR089C]

666. TAG lipase (1-16:0, 2-18:1, 3-18:0), lipid particle, EC 3.1.1.-, 3.1.1.3
   triglyceride (1-16:0, 2-18:1, 3-18:0) [lipid particle] + H2O [lipid particle] + 1.66244 prot_P40308 [cytoplasm] => H+ [lipid particle] + stearate [lipid particle] + diglyceride (1-16:0, 2-18:1) [lipid particle]
   Genes: TGL3 [YMR313C]

667. TAG lipase (1-16:0, 2-18:1, 3-18:0), lipid particle, EC 3.1.1.-, 3.1.1.3
   triglyceride (1-16:0, 2-18:1, 3-18:0) [lipid particle] + H2O [lipid particle] + 1.91319 prot_Q12043 [cytoplasm] => H+ [lipid particle] + stearate [lipid particle] + diglyceride (1-16:0, 2-18:1) [lipid particle]
   Genes: TGL5 [YOR081C]

668. TAG (1-16:0, 2-18:1, 3-18:0) transport, ER membrane-lipid particle (reversible)
   triglyceride (1-16:0, 2-18:1, 3-18:0) [lipid particle] => triglyceride (1-16:0, 2-18:1, 3-18:0) [endoplasmic reticulum membrane]

669. triglyceride (1-16:0, 2-18:1, 3-18:0) [endoplasmic reticulum membrane] SLIME rxn
   triglyceride (1-16:0, 2-18:1, 3-18:0) [endoplasmic reticulum membrane] => 0.861427 triglyceride backbone [endoplasmic reticulum membrane] + 0.256429 C16:0 chain [cytoplasm] + 0.284483 C18:0 chain [cytoplasm] + 0.282467 C18:1 chain [cytoplasm]

670. diacylglycerol acyltransferase (1-16:0, 2-18:1, 3-18:0), ER membrane, EC 2.3.1.20, 2.3.1.22, 2.3.1.26
   stearoyl-CoA [endoplasmic reticulum membrane] + diglyceride (1-16:0, 2-18:1) [endoplasmic reticulum membrane] + 22.3499 prot_P53629 [cytoplasm] => CoA [endoplasmic reticulum membrane] + triglyceride (1-16:0, 2-18:1, 3-18:0) [endoplasmic reticulum membrane]
   Genes: ARE2 [YNR019W]

671. diacylglycerol acyltransferase (1-16:0, 2-18:1, 3-18:0), ER membrane, EC 2.3.1.20, 2.3.1.22, 2.3.1.26
   stearoyl-CoA [endoplasmic reticulum membrane] + diglyceride (1-16:0, 2-18:1) [endoplasmic reticulum membrane] + 14.4055 prot_Q08650 [cytoplasm] => CoA [endoplasmic reticulum membrane] + triglyceride (1-16:0, 2-18:1, 3-18:0) [endoplasmic reticulum membrane]
   Genes: DGA1 [YOR245C]

672. diacylglycerol acyltransferase (1-16:0, 2-18:1, 3-18:1), ER membrane, EC 2.3.1.20, 2.3.1.22, 2.3.1.26
   oleoyl-CoA [endoplasmic reticulum membrane] + diglyceride (1-16:0, 2-18:1) [endoplasmic reticulum membrane] + 21.6223 prot_P25628 [cytoplasm] => CoA [endoplasmic reticulum membrane] + triglyceride (1-16:0, 2-18:1, 3-18:1) [endoplasmic reticulum membrane]
   Genes: ARE1 [YCR048W]

673. PE (1-16:0, 2-18:1) diacylglycerol (1-16:0, 2-18:1) acyltransferase, ER membrane (reversible), EC 2.3.1.158
   triglyceride (1-16:0, 2-18:1, 3-18:1) [endoplasmic reticulum membrane] + 1-acylglycerophosphoethanolamine (16:0) [endoplasmic reticulum membrane] + 6048.08 prot_P40345 [cytoplasm] => diglyceride (1-16:0, 2-18:1) [endoplasmic reticulum membrane] + phosphatidylethanolamine (1-16:0, 2-18:1) [endoplasmic reticulum membrane]
   Genes: LRO1 [YNR008W]

674. diacylglycerol acyltransferase (1-16:0, 2-18:1, 3-18:1), ER membrane, EC 2.3.1.20, 2.3.1.22, 2.3.1.26
   oleoyl-CoA [endoplasmic reticulum membrane] + diglyceride (1-16:0, 2-18:1) [endoplasmic reticulum membrane] + 22.3499 prot_P53629 [cytoplasm] => CoA [endoplasmic reticulum membrane] + triglyceride (1-16:0, 2-18:1, 3-18:1) [endoplasmic reticulum membrane]
   Genes: ARE2 [YNR019W]

675. PE (1-16:1, 2-18:1) diacylglycerol (1-16:0, 2-18:1) acyltransferase, ER membrane (reversible), EC 2.3.1.158
   triglyceride (1-16:0, 2-18:1, 3-18:1) [endoplasmic reticulum membrane] + 1-acylglycerophosphoethanolamine (16:1) [endoplasmic reticulum membrane] + 6048.08 prot_P40345 [cytoplasm] => diglyceride (1-16:0, 2-18:1) [endoplasmic reticulum membrane] + phosphatidylethanolamine (1-16:1, 2-18:1) [endoplasmic reticulum membrane]
   Genes: LRO1 [YNR008W]

676. diacylglycerol acyltransferase (1-16:0, 2-18:1, 3-18:1), ER membrane, EC 2.3.1.20, 2.3.1.22, 2.3.1.26
   oleoyl-CoA [endoplasmic reticulum membrane] + diglyceride (1-16:0, 2-18:1) [endoplasmic reticulum membrane] + 14.4055 prot_Q08650 [cytoplasm] => CoA [endoplasmic reticulum membrane] + triglyceride (1-16:0, 2-18:1, 3-18:1) [endoplasmic reticulum membrane]
   Genes: DGA1 [YOR245C]

677. PE (1-18:0, 2-18:1) diacylglycerol (1-16:0, 2-18:1) acyltransferase, ER membrane (reversible), EC 2.3.1.158
   triglyceride (1-16:0, 2-18:1, 3-18:1) [endoplasmic reticulum membrane] + 1-acylglycerophosphoethanolamine (18:0) [endoplasmic reticulum membrane] + 6048.08 prot_P40345 [cytoplasm] => diglyceride (1-16:0, 2-18:1) [endoplasmic reticulum membrane] + phosphatidylethanolamine (1-18:0, 2-18:1) [endoplasmic reticulum membrane]
   Genes: LRO1 [YNR008W]

678. DAG kinase (1-16:0, 2-18:1), ER membrane, EC 2.7.1.174
   H+ [endoplasmic reticulum membrane] + diglyceride (1-16:0, 2-18:1) [endoplasmic reticulum membrane] + CTP [endoplasmic reticulum membrane] + 8.82743 prot_Q12382 [cytoplasm] => phosphatidate (1-16:0, 2-18:1) [endoplasmic reticulum membrane] + CDP [endoplasmic reticulum membrane]
   Genes: DGK1 [YOR311C]

679. PA phosphatase (1-16:0, 2-18:1), ER membrane, EC 3.1.3.4
   H2O [endoplasmic reticulum membrane] + phosphatidate (1-16:0, 2-18:1) [endoplasmic reticulum membrane] + 2.28089 prot_P32567 [cytoplasm] => 2 H+ [endoplasmic reticulum membrane] + phosphate [endoplasmic reticulum membrane] + diglyceride (1-16:0, 2-18:1) [endoplasmic reticulum membrane]
   Genes: PAH1 [YMR165C]

680. ethanolaminephosphotransferase (1-16:0, 2-18:1), ER membrane, EC 2.7.8.1, 2.7.8.2
   diglyceride (1-16:0, 2-18:1) [endoplasmic reticulum membrane] + CDP-ethanolamine [endoplasmic reticulum membrane] + 209.323 prot_P22140 [cytoplasm] => H+ [endoplasmic reticulum membrane] + CMP [endoplasmic reticulum membrane] + phosphatidylethanolamine (1-16:0, 2-18:1) [endoplasmic reticulum membrane]
   Genes: EPT1 [YHR123W]

681. PE methyltransferase (1-16:0, 2-18:1), ER membrane, EC 2.1.1.17, 2.1.1.71
   S-adenosyl-L-methionine [endoplasmic reticulum membrane] + phosphatidylethanolamine (1-16:0, 2-18:1) [endoplasmic reticulum membrane] + 0.981801 prot_P05374 [cytoplasm] => H+ [endoplasmic reticulum membrane] + S-adenosyl-L-homocysteine [endoplasmic reticulum membrane] + phosphatidyl-N-methylethanolamine (1-16:0, 2-18:1) [endoplasmic reticulum membrane]
   Genes: CHO2 [YGR157W]

682. phosphatidyl-N-methylethanolamine methyltransferase (1-16:0, 2-18:1), ER membrane, EC 2.1.1.17, 2.1.1.71
   S-adenosyl-L-methionine [endoplasmic reticulum membrane] + phosphatidyl-N-methylethanolamine (1-16:0, 2-18:1) [endoplasmic reticulum membrane] + 0.224583 prot_P05375 [cytoplasm] => H+ [endoplasmic reticulum membrane] + S-adenosyl-L-homocysteine [endoplasmic reticulum membrane] + phosphatidyl-N,N-dimethylethanolamine (1-16:0, 2-18:1) [endoplasmic reticulum membrane]
   Genes: OPI3 [YJR073C]

683. phosphatidyl-N,N-dimethylethanolamine methyltransferase (1-16:0, 2-18:1), ER membrane, EC 2.1.1.17, 2.1.1.71
   S-adenosyl-L-methionine [endoplasmic reticulum membrane] + phosphatidyl-N,N-dimethylethanolamine (1-16:0, 2-18:1) [endoplasmic reticulum membrane] + 0.224583 prot_P05375 [cytoplasm] => H+ [endoplasmic reticulum membrane] + S-adenosyl-L-homocysteine [endoplasmic reticulum membrane] + phosphatidylcholine (1-16:0, 2-18:1) [endoplasmic reticulum membrane]
   Genes: OPI3 [YJR073C]

684. PC (1-16:0, 2-18:1) diacylglycerol (1-16:0, 2-16:1) acyltransferase, ER membrane, EC 2.3.1.158
   diglyceride (1-16:0, 2-16:1) [endoplasmic reticulum membrane] + phosphatidylcholine (1-16:0, 2-18:1) [endoplasmic reticulum membrane] + 6048.08 prot_P40345 [cytoplasm] => triglyceride (1-16:0, 2-16:1, 3-18:1) [endoplasmic reticulum membrane] + 1-acylglycerophosphocholine (16:0) [endoplasmic reticulum membrane]
   Genes: LRO1 [YNR008W]

685. PC (1-16:0, 2-18:1) diacylglycerol (1-16:0, 2-16:1) acyltransferase, ER membrane (reversible), EC 2.3.1.158
   triglyceride (1-16:0, 2-16:1, 3-18:1) [endoplasmic reticulum membrane] + 1-acylglycerophosphocholine (16:0) [endoplasmic reticulum membrane] + 6048.08 prot_P40345 [cytoplasm] => diglyceride (1-16:0, 2-16:1) [endoplasmic reticulum membrane] + phosphatidylcholine (1-16:0, 2-18:1) [endoplasmic reticulum membrane]
   Genes: LRO1 [YNR008W]

686. PE (1-16:0, 2-18:1) diacylglycerol (1-16:0, 2-16:1) acyltransferase, ER membrane, EC 2.3.1.158
   diglyceride (1-16:0, 2-16:1) [endoplasmic reticulum membrane] + phosphatidylethanolamine (1-16:0, 2-18:1) [endoplasmic reticulum membrane] + 6048.08 prot_P40345 [cytoplasm] => triglyceride (1-16:0, 2-16:1, 3-18:1) [endoplasmic reticulum membrane] + 1-acylglycerophosphoethanolamine (16:0) [endoplasmic reticulum membrane]
   Genes: LRO1 [YNR008W]

687. PC (1-16:1, 2-18:1) diacylglycerol (1-16:0, 2-16:1) acyltransferase, ER membrane (reversible), EC 2.3.1.158
   triglyceride (1-16:0, 2-16:1, 3-18:1) [endoplasmic reticulum membrane] + 1-acylglycerophosphocholine (16:1) [endoplasmic reticulum membrane] + 6048.08 prot_P40345 [cytoplasm] => diglyceride (1-16:0, 2-16:1) [endoplasmic reticulum membrane] + phosphatidylcholine (1-16:1, 2-18:1) [endoplasmic reticulum membrane]
   Genes: LRO1 [YNR008W]

688. PE (1-16:1, 2-18:1) diacylglycerol (1-16:0, 2-16:1) acyltransferase, ER membrane, EC 2.3.1.158
   diglyceride (1-16:0, 2-16:1) [endoplasmic reticulum membrane] + phosphatidylethanolamine (1-16:1, 2-18:1) [endoplasmic reticulum membrane] + 6048.08 prot_P40345 [cytoplasm] => triglyceride (1-16:0, 2-16:1, 3-18:1) [endoplasmic reticulum membrane] + 1-acylglycerophosphoethanolamine (16:1) [endoplasmic reticulum membrane]
   Genes: LRO1 [YNR008W]

689. PC (1-18:0, 2-18:1) diacylglycerol (1-16:0, 2-16:1) acyltransferase, ER membrane (reversible), EC 2.3.1.158
   triglyceride (1-16:0, 2-16:1, 3-18:1) [endoplasmic reticulum membrane] + 1-acylglycerophosphocholine (18:0) [endoplasmic reticulum membrane] + 6048.08 prot_P40345 [cytoplasm] => diglyceride (1-16:0, 2-16:1) [endoplasmic reticulum membrane] + phosphatidylcholine (1-18:0, 2-18:1) [endoplasmic reticulum membrane]
   Genes: LRO1 [YNR008W]

690. PE (1-18:0, 2-18:1) diacylglycerol (1-16:0, 2-16:1) acyltransferase, ER membrane, EC 2.3.1.158
   diglyceride (1-16:0, 2-16:1) [endoplasmic reticulum membrane] + phosphatidylethanolamine (1-18:0, 2-18:1) [endoplasmic reticulum membrane] + 6048.08 prot_P40345 [cytoplasm] => triglyceride (1-16:0, 2-16:1, 3-18:1) [endoplasmic reticulum membrane] + 1-acylglycerophosphoethanolamine (18:0) [endoplasmic reticulum membrane]
   Genes: LRO1 [YNR008W]

691. PC (1-18:1, 2-18:1) diacylglycerol (1-16:0, 2-16:1) acyltransferase, ER membrane (reversible), EC 2.3.1.158
   triglyceride (1-16:0, 2-16:1, 3-18:1) [endoplasmic reticulum membrane] + 1-acylglycerophosphocholine (18:1) [endoplasmic reticulum membrane] + 6048.08 prot_P40345 [cytoplasm] => diglyceride (1-16:0, 2-16:1) [endoplasmic reticulum membrane] + phosphatidylcholine (1-18:1, 2-18:1) [endoplasmic reticulum membrane]
   Genes: LRO1 [YNR008W]

692. PE (1-18:1, 2-18:1) diacylglycerol (1-16:0, 2-16:1) acyltransferase, ER membrane, EC 2.3.1.158
   diglyceride (1-16:0, 2-16:1) [endoplasmic reticulum membrane] + phosphatidylethanolamine (1-18:1, 2-18:1) [endoplasmic reticulum membrane] + 6048.08 prot_P40345 [cytoplasm] => triglyceride (1-16:0, 2-16:1, 3-18:1) [endoplasmic reticulum membrane] + 1-acylglycerophosphoethanolamine (18:1) [endoplasmic reticulum membrane]
   Genes: LRO1 [YNR008W]

693. TAG (1-16:0, 2-16:1, 3-18:1) transport, ER membrane-lipid particle
   triglyceride (1-16:0, 2-16:1, 3-18:1) [endoplasmic reticulum membrane] => triglyceride (1-16:0, 2-16:1, 3-18:1) [lipid particle]

694. TAG lipase (1-16:0, 2-16:1, 3-18:1), lipid particle, EC 3.1.1.-, 3.1.1.3
   triglyceride (1-16:0, 2-16:1, 3-18:1) [lipid particle] + H2O [lipid particle] + 2.31972 prot_P36165 [cytoplasm] => H+ [lipid particle] + oleate [lipid particle] + diglyceride (1-16:0, 2-16:1) [lipid particle]
   Genes: TGL4 [YKR089C]

695. TAG lipase (1-16:0, 2-16:1, 3-18:1), lipid particle, EC 3.1.1.-, 3.1.1.3
   triglyceride (1-16:0, 2-16:1, 3-18:1) [lipid particle] + H2O [lipid particle] + 1.66244 prot_P40308 [cytoplasm] => H+ [lipid particle] + oleate [lipid particle] + diglyceride (1-16:0, 2-16:1) [lipid particle]
   Genes: TGL3 [YMR313C]

696. TAG lipase (1-16:0, 2-16:1, 3-18:1), lipid particle, EC 3.1.1.-, 3.1.1.3
   triglyceride (1-16:0, 2-16:1, 3-18:1) [lipid particle] + H2O [lipid particle] + 1.91319 prot_Q12043 [cytoplasm] => H+ [lipid particle] + oleate [lipid particle] + diglyceride (1-16:0, 2-16:1) [lipid particle]
   Genes: TGL5 [YOR081C]

697. TAG (1-16:0, 2-16:1, 3-18:1) transport, ER membrane-lipid particle (reversible)
   triglyceride (1-16:0, 2-16:1, 3-18:1) [lipid particle] => triglyceride (1-16:0, 2-16:1, 3-18:1) [endoplasmic reticulum membrane]

698. triglyceride (1-16:0, 2-16:1, 3-18:1) [endoplasmic reticulum membrane] SLIME rxn
   triglyceride (1-16:0, 2-16:1, 3-18:1) [endoplasmic reticulum membrane] => 0.831358 triglyceride backbone [endoplasmic reticulum membrane] + 0.256429 C16:0 chain [cytoplasm] + 0.254413 C16:1 chain [cytoplasm] + 0.282467 C18:1 chain [cytoplasm]

699. PE (1-18:1, 2-16:1) diacylglycerol (1-18:1, 2-16:1) acyltransferase, ER membrane (reversible), EC 2.3.1.158
   triglyceride (1-18:1, 2-16:1, 3-16:1) [endoplasmic reticulum membrane] + 1-acylglycerophosphoethanolamine (18:1) [endoplasmic reticulum membrane] + 6048.08 prot_P40345 [cytoplasm] => diglyceride (1-18:1, 2-16:1) [endoplasmic reticulum membrane] + phosphatidylethanolamine (1-18:1, 2-16:1) [endoplasmic reticulum membrane]
   Genes: LRO1 [YNR008W]

700. ethanolaminephosphotransferase (1-18:1, 2-16:1), ER membrane, EC 2.7.8.1, 2.7.8.2
   diglyceride (1-18:1, 2-16:1) [endoplasmic reticulum membrane] + CDP-ethanolamine [endoplasmic reticulum membrane] + 209.323 prot_P22140 [cytoplasm] => H+ [endoplasmic reticulum membrane] + CMP [endoplasmic reticulum membrane] + phosphatidylethanolamine (1-18:1, 2-16:1) [endoplasmic reticulum membrane]
   Genes: EPT1 [YHR123W]

701. PE methyltransferase (1-18:1, 2-16:1), ER membrane, EC 2.1.1.17, 2.1.1.71
   S-adenosyl-L-methionine [endoplasmic reticulum membrane] + phosphatidylethanolamine (1-18:1, 2-16:1) [endoplasmic reticulum membrane] + 0.981801 prot_P05374 [cytoplasm] => H+ [endoplasmic reticulum membrane] + S-adenosyl-L-homocysteine [endoplasmic reticulum membrane] + phosphatidyl-N-methylethanolamine (1-18:1, 2-16:1) [endoplasmic reticulum membrane]
   Genes: CHO2 [YGR157W]

702. phosphatidyl-N-methylethanolamine methyltransferase (1-18:1, 2-16:1), ER membrane, EC 2.1.1.17, 2.1.1.71
   S-adenosyl-L-methionine [endoplasmic reticulum membrane] + phosphatidyl-N-methylethanolamine (1-18:1, 2-16:1) [endoplasmic reticulum membrane] + 0.224583 prot_P05375 [cytoplasm] => H+ [endoplasmic reticulum membrane] + S-adenosyl-L-homocysteine [endoplasmic reticulum membrane] + phosphatidyl-N,N-dimethylethanolamine (1-18:1, 2-16:1) [endoplasmic reticulum membrane]
   Genes: OPI3 [YJR073C]

703. phosphatidyl-N,N-dimethylethanolamine methyltransferase (1-18:1, 2-16:1), ER membrane, EC 2.1.1.17, 2.1.1.71
   S-adenosyl-L-methionine [endoplasmic reticulum membrane] + phosphatidyl-N,N-dimethylethanolamine (1-18:1, 2-16:1) [endoplasmic reticulum membrane] + 0.224583 prot_P05375 [cytoplasm] => H+ [endoplasmic reticulum membrane] + S-adenosyl-L-homocysteine [endoplasmic reticulum membrane] + phosphatidylcholine (1-18:1, 2-16:1) [endoplasmic reticulum membrane]
   Genes: OPI3 [YJR073C]

704. PC (1-18:1, 2-16:1) diacylglycerol (1-16:0, 2-16:1) acyltransferase, ER membrane, EC 2.3.1.158
   diglyceride (1-16:0, 2-16:1) [endoplasmic reticulum membrane] + phosphatidylcholine (1-18:1, 2-16:1) [endoplasmic reticulum membrane] + 6048.08 prot_P40345 [cytoplasm] => triglyceride (1-16:0, 2-16:1, 3-16:1) [endoplasmic reticulum membrane] + 1-acylglycerophosphocholine (18:1) [endoplasmic reticulum membrane]
   Genes: LRO1 [YNR008W]

705. PC (1-18:1, 2-18:1) diacylglycerol (1-16:1, 2-16:1) acyltransferase, ER membrane (reversible), EC 2.3.1.158
   triglyceride (1-16:1, 2-16:1, 3-18:1) [endoplasmic reticulum membrane] + 1-acylglycerophosphocholine (18:1) [endoplasmic reticulum membrane] + 6048.08 prot_P40345 [cytoplasm] => diglyceride (1-16:1, 2-16:1) [endoplasmic reticulum membrane] + phosphatidylcholine (1-18:1, 2-18:1) [endoplasmic reticulum membrane]
   Genes: LRO1 [YNR008W]

706. PE (1-16:0, 2-18:1) diacylglycerol (1-16:1, 2-16:1) acyltransferase, ER membrane, EC 2.3.1.158
   diglyceride (1-16:1, 2-16:1) [endoplasmic reticulum membrane] + phosphatidylethanolamine (1-16:0, 2-18:1) [endoplasmic reticulum membrane] + 6048.08 prot_P40345 [cytoplasm] => triglyceride (1-16:1, 2-16:1, 3-18:1) [endoplasmic reticulum membrane] + 1-acylglycerophosphoethanolamine (16:0) [endoplasmic reticulum membrane]
   Genes: LRO1 [YNR008W]

707. PC (1-16:0, 2-18:1) diacylglycerol (1-16:1, 2-16:1) acyltransferase, ER membrane (reversible), EC 2.3.1.158
   triglyceride (1-16:1, 2-16:1, 3-18:1) [endoplasmic reticulum membrane] + 1-acylglycerophosphocholine (16:0) [endoplasmic reticulum membrane] + 6048.08 prot_P40345 [cytoplasm] => diglyceride (1-16:1, 2-16:1) [endoplasmic reticulum membrane] + phosphatidylcholine (1-16:0, 2-18:1) [endoplasmic reticulum membrane]
   Genes: LRO1 [YNR008W]

708. PE (1-16:1, 2-18:1) diacylglycerol (1-16:1, 2-16:1) acyltransferase, ER membrane, EC 2.3.1.158
   diglyceride (1-16:1, 2-16:1) [endoplasmic reticulum membrane] + phosphatidylethanolamine (1-16:1, 2-18:1) [endoplasmic reticulum membrane] + 6048.08 prot_P40345 [cytoplasm] => triglyceride (1-16:1, 2-16:1, 3-18:1) [endoplasmic reticulum membrane] + 1-acylglycerophosphoethanolamine (16:1) [endoplasmic reticulum membrane]
   Genes: LRO1 [YNR008W]

709. PC (1-16:1, 2-18:1) diacylglycerol (1-16:1, 2-16:1) acyltransferase, ER membrane (reversible), EC 2.3.1.158
   triglyceride (1-16:1, 2-16:1, 3-18:1) [endoplasmic reticulum membrane] + 1-acylglycerophosphocholine (16:1) [endoplasmic reticulum membrane] + 6048.08 prot_P40345 [cytoplasm] => diglyceride (1-16:1, 2-16:1) [endoplasmic reticulum membrane] + phosphatidylcholine (1-16:1, 2-18:1) [endoplasmic reticulum membrane]
   Genes: LRO1 [YNR008W]

710. PE (1-18:0, 2-18:1) diacylglycerol (1-16:1, 2-16:1) acyltransferase, ER membrane, EC 2.3.1.158
   diglyceride (1-16:1, 2-16:1) [endoplasmic reticulum membrane] + phosphatidylethanolamine (1-18:0, 2-18:1) [endoplasmic reticulum membrane] + 6048.08 prot_P40345 [cytoplasm] => triglyceride (1-16:1, 2-16:1, 3-18:1) [endoplasmic reticulum membrane] + 1-acylglycerophosphoethanolamine (18:0) [endoplasmic reticulum membrane]
   Genes: LRO1 [YNR008W]

711. PC (1-18:0, 2-18:1) diacylglycerol (1-16:1, 2-16:1) acyltransferase, ER membrane (reversible), EC 2.3.1.158
   triglyceride (1-16:1, 2-16:1, 3-18:1) [endoplasmic reticulum membrane] + 1-acylglycerophosphocholine (18:0) [endoplasmic reticulum membrane] + 6048.08 prot_P40345 [cytoplasm] => diglyceride (1-16:1, 2-16:1) [endoplasmic reticulum membrane] + phosphatidylcholine (1-18:0, 2-18:1) [endoplasmic reticulum membrane]
   Genes: LRO1 [YNR008W]

712. PE (1-18:1, 2-18:1) diacylglycerol (1-16:1, 2-16:1) acyltransferase, ER membrane, EC 2.3.1.158
   diglyceride (1-16:1, 2-16:1) [endoplasmic reticulum membrane] + phosphatidylethanolamine (1-18:1, 2-18:1) [endoplasmic reticulum membrane] + 6048.08 prot_P40345 [cytoplasm] => triglyceride (1-16:1, 2-16:1, 3-18:1) [endoplasmic reticulum membrane] + 1-acylglycerophosphoethanolamine (18:1) [endoplasmic reticulum membrane]
   Genes: LRO1 [YNR008W]

713. TAG (1-16:1, 2-16:1, 3-18:1) transport, ER membrane-lipid particle
   triglyceride (1-16:1, 2-16:1, 3-18:1) [endoplasmic reticulum membrane] => triglyceride (1-16:1, 2-16:1, 3-18:1) [lipid particle]

714. TAG lipase (1-16:1, 2-16:1, 3-18:1), lipid particle, EC 3.1.1.-, 3.1.1.3
   triglyceride (1-16:1, 2-16:1, 3-18:1) [lipid particle] + H2O [lipid particle] + 2.31972 prot_P36165 [cytoplasm] => H+ [lipid particle] + oleate [lipid particle] + diglyceride (1-16:1, 2-16:1) [lipid particle]
   Genes: TGL4 [YKR089C]

715. TAG lipase (1-16:1, 2-16:1, 3-18:1), lipid particle, EC 3.1.1.-, 3.1.1.3
   triglyceride (1-16:1, 2-16:1, 3-18:1) [lipid particle] + H2O [lipid particle] + 1.66244 prot_P40308 [cytoplasm] => H+ [lipid particle] + oleate [lipid particle] + diglyceride (1-16:1, 2-16:1) [lipid particle]
   Genes: TGL3 [YMR313C]

716. TAG lipase (1-16:1, 2-16:1, 3-18:1), lipid particle, EC 3.1.1.-, 3.1.1.3
   triglyceride (1-16:1, 2-16:1, 3-18:1) [lipid particle] + H2O [lipid particle] + 1.91319 prot_Q12043 [cytoplasm] => H+ [lipid particle] + oleate [lipid particle] + diglyceride (1-16:1, 2-16:1) [lipid particle]
   Genes: TGL5 [YOR081C]

717. TAG (1-16:1, 2-16:1, 3-18:1) transport, ER membrane-lipid particle (reversible)
   triglyceride (1-16:1, 2-16:1, 3-18:1) [lipid particle] => triglyceride (1-16:1, 2-16:1, 3-18:1) [endoplasmic reticulum membrane]

718. triglyceride (1-16:1, 2-16:1, 3-18:1) [endoplasmic reticulum membrane] SLIME rxn
   triglyceride (1-16:1, 2-16:1, 3-18:1) [endoplasmic reticulum membrane] => 0.829342 triglyceride backbone [endoplasmic reticulum membrane] + 0.508826 C16:1 chain [cytoplasm] + 0.282467 C18:1 chain [cytoplasm]

719. PE (1-18:1, 2-18:1) diacylglycerol (1-18:1, 2-16:1) acyltransferase, ER membrane (reversible), EC 2.3.1.158
   triglyceride (1-18:1, 2-16:1, 3-18:1) [endoplasmic reticulum membrane] + 1-acylglycerophosphoethanolamine (18:1) [endoplasmic reticulum membrane] + 6048.08 prot_P40345 [cytoplasm] => diglyceride (1-18:1, 2-16:1) [endoplasmic reticulum membrane] + phosphatidylethanolamine (1-18:1, 2-18:1) [endoplasmic reticulum membrane]
   Genes: LRO1 [YNR008W]

720. cholinephosphotransferase (1-18:1, 2-16:1), ER membrane, EC 2.7.8.1, 2.7.8.2
   diglyceride (1-18:1, 2-16:1) [endoplasmic reticulum membrane] + CDP-choline [endoplasmic reticulum membrane] + 209.323 prot_P22140 [cytoplasm] => H+ [endoplasmic reticulum membrane] + CMP [endoplasmic reticulum membrane] + phosphatidylcholine (1-18:1, 2-16:1) [endoplasmic reticulum membrane]
   Genes: EPT1 [YHR123W]

721. PC (1-18:1, 2-16:1) diacylglycerol (1-16:1, 2-16:1) acyltransferase, ER membrane, EC 2.3.1.158
   diglyceride (1-16:1, 2-16:1) [endoplasmic reticulum membrane] + phosphatidylcholine (1-18:1, 2-16:1) [endoplasmic reticulum membrane] + 6048.08 prot_P40345 [cytoplasm] => triglyceride (1-16:1, 2-16:1, 3-16:1) [endoplasmic reticulum membrane] + 1-acylglycerophosphocholine (18:1) [endoplasmic reticulum membrane]
   Genes: LRO1 [YNR008W]

722. PC (1-18:1, 2-18:1) diacylglycerol (1-18:0, 2-16:1) acyltransferase, ER membrane (reversible), EC 2.3.1.158
   triglyceride (1-18:0, 2-16:1, 3-18:1) [endoplasmic reticulum membrane] + 1-acylglycerophosphocholine (18:1) [endoplasmic reticulum membrane] + 6048.08 prot_P40345 [cytoplasm] => diglyceride (1-18:0, 2-16:1) [endoplasmic reticulum membrane] + phosphatidylcholine (1-18:1, 2-18:1) [endoplasmic reticulum membrane]
   Genes: LRO1 [YNR008W]

723. PE (1-18:1, 2-16:1) diacylglycerol (1-18:0, 2-16:1) acyltransferase, ER membrane, EC 2.3.1.158
   diglyceride (1-18:0, 2-16:1) [endoplasmic reticulum membrane] + phosphatidylethanolamine (1-18:1, 2-16:1) [endoplasmic reticulum membrane] + 6048.08 prot_P40345 [cytoplasm] => triglyceride (1-18:0, 2-16:1, 3-16:1) [endoplasmic reticulum membrane] + 1-acylglycerophosphoethanolamine (18:1) [endoplasmic reticulum membrane]
   Genes: LRO1 [YNR008W]

724. PE (1-18:1, 2-18:1) diacylglycerol (1-16:0, 2-18:1) acyltransferase, ER membrane (reversible), EC 2.3.1.158
   triglyceride (1-16:0, 2-18:1, 3-18:1) [endoplasmic reticulum membrane] + 1-acylglycerophosphoethanolamine (18:1) [endoplasmic reticulum membrane] + 6048.08 prot_P40345 [cytoplasm] => diglyceride (1-16:0, 2-18:1) [endoplasmic reticulum membrane] + phosphatidylethanolamine (1-18:1, 2-18:1) [endoplasmic reticulum membrane]
   Genes: LRO1 [YNR008W]

725. cholinephosphotransferase (1-16:0, 2-18:1), ER membrane, EC 2.7.8.1, 2.7.8.2
   diglyceride (1-16:0, 2-18:1) [endoplasmic reticulum membrane] + CDP-choline [endoplasmic reticulum membrane] + 209.323 prot_P22140 [cytoplasm] => H+ [endoplasmic reticulum membrane] + CMP [endoplasmic reticulum membrane] + phosphatidylcholine (1-16:0, 2-18:1) [endoplasmic reticulum membrane]
   Genes: EPT1 [YHR123W]

726. PC (1-16:0, 2-18:1) diacylglycerol (1-16:1, 2-16:1) acyltransferase, ER membrane, EC 2.3.1.158
   diglyceride (1-16:1, 2-16:1) [endoplasmic reticulum membrane] + phosphatidylcholine (1-16:0, 2-18:1) [endoplasmic reticulum membrane] + 6048.08 prot_P40345 [cytoplasm] => triglyceride (1-16:1, 2-16:1, 3-18:1) [endoplasmic reticulum membrane] + 1-acylglycerophosphocholine (16:0) [endoplasmic reticulum membrane]
   Genes: LRO1 [YNR008W]

727. PC (1-16:0, 2-18:1) diacylglycerol (1-18:0, 2-16:1) acyltransferase, ER membrane (reversible), EC 2.3.1.158
   triglyceride (1-18:0, 2-16:1, 3-18:1) [endoplasmic reticulum membrane] + 1-acylglycerophosphocholine (16:0) [endoplasmic reticulum membrane] + 6048.08 prot_P40345 [cytoplasm] => diglyceride (1-18:0, 2-16:1) [endoplasmic reticulum membrane] + phosphatidylcholine (1-16:0, 2-18:1) [endoplasmic reticulum membrane]
   Genes: LRO1 [YNR008W]

728. PE (1-16:0, 2-18:1) diacylglycerol (1-18:0, 2-16:1) acyltransferase, ER membrane, EC 2.3.1.158
   diglyceride (1-18:0, 2-16:1) [endoplasmic reticulum membrane] + phosphatidylethanolamine (1-16:0, 2-18:1) [endoplasmic reticulum membrane] + 6048.08 prot_P40345 [cytoplasm] => triglyceride (1-18:0, 2-16:1, 3-18:1) [endoplasmic reticulum membrane] + 1-acylglycerophosphoethanolamine (16:0) [endoplasmic reticulum membrane]
   Genes: LRO1 [YNR008W]

729. PC (1-16:1, 2-18:1) diacylglycerol (1-18:0, 2-16:1) acyltransferase, ER membrane (reversible), EC 2.3.1.158
   triglyceride (1-18:0, 2-16:1, 3-18:1) [endoplasmic reticulum membrane] + 1-acylglycerophosphocholine (16:1) [endoplasmic reticulum membrane] + 6048.08 prot_P40345 [cytoplasm] => diglyceride (1-18:0, 2-16:1) [endoplasmic reticulum membrane] + phosphatidylcholine (1-16:1, 2-18:1) [endoplasmic reticulum membrane]
   Genes: LRO1 [YNR008W]

730. PE (1-16:1, 2-18:1) diacylglycerol (1-18:0, 2-16:1) acyltransferase, ER membrane, EC 2.3.1.158
   diglyceride (1-18:0, 2-16:1) [endoplasmic reticulum membrane] + phosphatidylethanolamine (1-16:1, 2-18:1) [endoplasmic reticulum membrane] + 6048.08 prot_P40345 [cytoplasm] => triglyceride (1-18:0, 2-16:1, 3-18:1) [endoplasmic reticulum membrane] + 1-acylglycerophosphoethanolamine (16:1) [endoplasmic reticulum membrane]
   Genes: LRO1 [YNR008W]

731. PC (1-18:0, 2-18:1) diacylglycerol (1-18:0, 2-16:1) acyltransferase, ER membrane (reversible), EC 2.3.1.158
   triglyceride (1-18:0, 2-16:1, 3-18:1) [endoplasmic reticulum membrane] + 1-acylglycerophosphocholine (18:0) [endoplasmic reticulum membrane] + 6048.08 prot_P40345 [cytoplasm] => diglyceride (1-18:0, 2-16:1) [endoplasmic reticulum membrane] + phosphatidylcholine (1-18:0, 2-18:1) [endoplasmic reticulum membrane]
   Genes: LRO1 [YNR008W]

732. PE (1-18:0, 2-18:1) diacylglycerol (1-18:0, 2-16:1) acyltransferase, ER membrane, EC 2.3.1.158
   diglyceride (1-18:0, 2-16:1) [endoplasmic reticulum membrane] + phosphatidylethanolamine (1-18:0, 2-18:1) [endoplasmic reticulum membrane] + 6048.08 prot_P40345 [cytoplasm] => triglyceride (1-18:0, 2-16:1, 3-18:1) [endoplasmic reticulum membrane] + 1-acylglycerophosphoethanolamine (18:0) [endoplasmic reticulum membrane]
   Genes: LRO1 [YNR008W]

733. TAG (1-18:0, 2-16:1, 3-18:1) transport, ER membrane-lipid particle
   triglyceride (1-18:0, 2-16:1, 3-18:1) [endoplasmic reticulum membrane] => triglyceride (1-18:0, 2-16:1, 3-18:1) [lipid particle]

734. TAG lipase (1-18:0, 2-16:1, 3-18:1), lipid particle, EC 3.1.1.-, 3.1.1.3
   triglyceride (1-18:0, 2-16:1, 3-18:1) [lipid particle] + H2O [lipid particle] + 2.31972 prot_P36165 [cytoplasm] => H+ [lipid particle] + oleate [lipid particle] + diglyceride (1-18:0, 2-16:1) [lipid particle]
   Genes: TGL4 [YKR089C]

735. TAG lipase (1-18:0, 2-16:1, 3-18:1), lipid particle, EC 3.1.1.-, 3.1.1.3
   triglyceride (1-18:0, 2-16:1, 3-18:1) [lipid particle] + H2O [lipid particle] + 1.66244 prot_P40308 [cytoplasm] => H+ [lipid particle] + oleate [lipid particle] + diglyceride (1-18:0, 2-16:1) [lipid particle]
   Genes: TGL3 [YMR313C]